Model Exported from COBRA Toolbox (duartetorreserick/Genome-scale_metabolic_reconstruction): superpathway of purine nucleotides de novo biosynthesis II
Organism: an organism or community that the file does not name
17 reactions and 27 genes.
The model file names no subsystems; reactions are grouped by the subsystem or pathway that their identifiers have in BiGG, VMH, KEGG or MetaCyc, so a group may be only a fragment of its pathway.

1. 5'-Phosphoribosylformylglycinamide:L-glutamine amido-ligase (FGAMSYN-RXN), EC 6.3.5.3
   H2O + ATP + N2-formyl-N1-(5-phospho-beta-D-ribosyl)glycinamide + L-glutamine => H+ + 2-(formamido)-N1-(5-phospho-beta-D-ribosyl)acetamidine + ADP + phosphate + L-glutamate  (cytosol)
   Genes: G_PHVUL.009G004700 [PHVUL.009G004700] or G_PHVUL.001G234500 [PHVUL.001G234500]

2. 2-(Formamido)-N1-(5-phosphoribosyl)acetamidine cyclo-ligase (AIRS-RXN), EC 6.3.3.1
   2-(formamido)-N1-(5-phospho-beta-D-ribosyl)acetamidine + ATP => H+ + 5-amino-1-(5-phospho-beta-D-ribosyl)imidazole + ADP + phosphate  (cytosol)
   Genes: G_PHVUL.002G273500 [PHVUL.002G273500]

3. ATP:AMP phosphotransferase (ADENYL-KIN-RXN), EC 2.7.4.3
   ATP + AMP <=> 2 ADP  (cytosol)
   Genes: G_PHVUL.003G209400 [PHVUL.003G209400] or G_PHVUL.009G208900 [PHVUL.009G208900] or G_PHVUL.011G003000 [PHVUL.011G003000] or G_PHVUL.004G086200 [PHVUL.004G086200] or G_PHVUL.007G162600 [PHVUL.007G162600] or G_PHVUL.001G095650 [PHVUL.001G095650] or G_PHVUL.001G173800 [PHVUL.001G173800]

4. ATP:nucleoside-diphosphate phosphatransferase (DADPKIN-RXN), EC 2.7.4.6
   ATP + dADP => ADP + dATP  (cytosol)
   Genes: G_PHVUL.002G297900 [PHVUL.002G297900] or G_PHVUL.003G208500 [PHVUL.003G208500] or G_PHVUL.010G128100 [PHVUL.010G128100] or G_PHVUL.010G045400 [PHVUL.010G045400]

5. 1-(5-Phosphoribosyl)-5-amino-4-carboxyimidazole:L-aspartate ligase (SAICARSYN-RXN), EC 6.3.2.6
   ATP + L-aspartate + 5-amino-1-(5-phospho-D-ribosyl)imidazole-4-carboxylate => H+ + ADP + phosphate + 5'-phosphoribosyl-4-(N-succinocarboxamide)-5-aminoimidazole  (cytosol)
   Genes: G_PHVUL.008G178500 [PHVUL.008G178500]

6. 1-(5'-Phosphoribosyl)-5-amino-4-(N-succinocarboxamide)-imidazole (AICARSYN-RXN), EC 4.3.2.2
   5'-phosphoribosyl-4-(N-succinocarboxamide)-5-aminoimidazole => 5-amino-1-(5-phospho-D-ribosyl)imidazole-4-carboxamide + fumarate  (cytosol)
   Genes: G_PHVUL.008G226900 [PHVUL.008G226900]

7. 10-Formyltetrahydrofolate:5'-phosphoribosyl-5-amino-4- (AICARTRANSFORM-RXN), EC 2.1.2.3
   an N10-formyltetrahydrofolate + 5-amino-1-(5-phospho-D-ribosyl)imidazole-4-carboxamide => a tetrahydrofolate + 5-formamido-1-(5-phospho-D-ribosyl)-imidazole-4-carboxamide  (cytosol)
   Genes: G_PHVUL.005G018700 [PHVUL.005G018700]

8. IMP 1,2-hydrolase (decyclizing) (IMPCYCLOHYDROLASE-RXN), EC 3.5.4.10
   5-formamido-1-(5-phospho-D-ribosyl)-imidazole-4-carboxamide => H2O + IMP  (cytosol)
   Genes: G_PHVUL.005G018700 [PHVUL.005G018700]

9. IMP:NAD+ oxidoreductase (IMP-DEHYDROG-RXN), EC 1.1.1.205
   H2O + NAD+ + IMP <=> H+ + NADH + XMP  (cytosol)
   Genes: G_PHVUL.005G048700 [PHVUL.005G048700]

10. Xanthosine-5'-phosphate:L-glutamine amido-ligase (AMP-forming) (GMP-SYN-GLUT-RXN), EC 6.3.5.2
   H2O + ATP + L-glutamine + XMP => 2 H+ + L-glutamate + AMP + diphosphate + GMP  (cytosol)
   Genes: G_PHVUL.002G290100 [PHVUL.002G290100]

11. ATP:(d)GMP phosphotransferase (GUANYL-KIN-RXN), EC 2.7.4.8
   ATP + GMP <=> ADP + GDP  (cytosol)
   Genes: G_PHVUL.007G253800 [PHVUL.007G253800] or G_PHVUL.001G135600 [PHVUL.001G135600] or G_PHVUL.006G155400 [PHVUL.006G155400]

12. IMP:L-aspartate ligase (GDP-forming) (ADENYLOSUCCINATE-SYNTHASE-RXN), EC 6.3.4.4
   GTP + L-aspartate + IMP => 2 H+ + phosphate + GDP + adenylo-succinate  (cytosol)
   Genes: G_PHVUL.001G136400 [PHVUL.001G136400]

13. N6-(1,2-Dicarboxyethyl)AMP AMP-lyase (AMPSYN-RXN), EC 4.3.2.2
   adenylo-succinate => AMP + fumarate  (cytosol)
   Genes: G_PHVUL.008G226900 [PHVUL.008G226900]

14. GDPREDUCT-RXN, EC 1.17.4.1
   GDP + a reduced thioredoxin => H2O + dGDP + an oxidized thioredoxin  (cytosol)

15. 5-Phosphoribosylamine:pyrophosphate phosphoribosyltransferase (PRPPAMIDOTRANS-RXN), EC 2.4.2.14
   H2O + L-glutamine + 5-phospho-alpha-D-ribose 1-diphosphate => L-glutamate + diphosphate + 5-phospho-beta-D-ribosylamine  (cytosol)
   Genes: G_PHVUL.009G002200 [PHVUL.009G002200] or G_PHVUL.011G103800 [PHVUL.011G103800] or G_PHVUL.011G170200 [PHVUL.011G170200]

16. 5-Phospho-D-ribosylamine:glycine ligase (ADP-forming) (GLYRIBONUCSYN-RXN), EC 6.3.4.13
   ATP + glycine + 5-phospho-beta-D-ribosylamine => H+ + ADP + phosphate + N1-(5-phospho-beta-D-ribosyl)glycinamide  (cytosol)
   Genes: G_PHVUL.007G182100 [PHVUL.007G182100]

17. ATP:nucleoside-diphosphate phosphatransferase (GDPKIN-RXN), EC 2.7.4.6
   ATP + GDP => ADP + GTP  (cytosol)

Genes: G_PHVUL.002G273500, G_PHVUL.009G004700, G_PHVUL.001G234500, G_PHVUL.007G253800, G_PHVUL.001G135600, G_PHVUL.006G155400, G_PHVUL.007G182100, G_PHVUL.002G290100, G_PHVUL.003G209400, G_PHVUL.009G208900, G_PHVUL.011G003000, G_PHVUL.004G086200, G_PHVUL.007G162600, G_PHVUL.001G095650, G_PHVUL.001G173800, G_PHVUL.002G297900, G_PHVUL.003G208500, G_PHVUL.010G128100, G_PHVUL.010G045400, G_PHVUL.005G048700, G_PHVUL.005G018700, G_PHVUL.008G178500, G_PHVUL.009G002200, G_PHVUL.011G103800, G_PHVUL.011G170200, G_PHVUL.001G136400, G_PHVUL.008G226900